# Degradation of aromatic compounds - Octopus bimaculoides (California two-spot octopus)
KEGG pathway obi01220
Organism: Octopus bimaculoides (California two-spot octopus) (Eukaryotes > Animals > other Protostomes > Mollusks)
Derived from the reference map by orthology, which does not show that the pathway is active here.
Class: Pathway map

Microorganisms are known to be capable of degrading diverse chemical substances including man-made chemicals in the environment that are mostly aromatic compounds. This diagram illustrates combination patterns of reaction modules for biodegradation of aromatic compounds, consisting of three main types of ring dihydroxylation modules, followed by meta- or ortho-cleavage modules, together with an optional preprocessing module for converting methyl group to carboxyl group on the aromatic ring.

Reactions
* epsilon-Caprolactone => 6-Hydroxyhexanoic acid. epsilon-Caprolactone + H2O <=> 6-Hydroxyhexanoic acid (R03751, EC 3.1.1.17). Catalysed by gluconolactonase: 106880372, 106880375, 106880392, 106880394, 106880395.
* 1-Hydroxymethylnaphthalene => 1-Naphthaldehyde. 1-Hydroxymethylnaphthalene + NAD+ <=> 1-Naphthaldehyde + NADH + H+ (R06917, EC 1.1.1.1). Catalysed by S-(hydroxymethyl)glutathione dehydrogenase / alcohol dehydrogenase: 106880206.
* (2-Naphthyl)methanol => 2-Naphthaldehyde. (2-Naphthyl)methanol + NAD+ <=> 2-Naphthaldehyde + NADH + H+ (R06927, EC 1.1.1.1). Catalysed by S-(hydroxymethyl)glutathione dehydrogenase / alcohol dehydrogenase: 106880206.
